omega-hydroxylation of caprate and laurate in an organism or community that the file does not name
Subsystem of ELEG2014-04.16 (LewisLabUCSD/celegans_reconciliation), a genome-scale metabolic model of an organism or community that the file does not name. It holds 4 reactions and 3 genes.

- decanoyl-CoA + H2O <=> H+ + caprate + CoA in the cytosol. decanoyl-CoA hydrolase (EC 3.1.2.2), encoded by (W03D8.8) or (K05B2.4) or (T05E7.1).
- caprate + NADP+ + hydroxyl => Omega;-hydroxycaprate + NADPH in the cytosol. RXN_11325_c, no gene assigned.
- NAD+ + Omega;-hydroxycaprate => H+ + NADH + 10-oxodecanoate in the cytosol. ω-hydroxydecanoate dehydrogenase (EC 1.1.1.66), no gene assigned.
- lauroyl-CoA + H2O <=> H+ + laurate + CoA in the cytosol. lauroyl-CoA hydrolase (EC 3.1.2.2), encoded by (W03D8.8) or (K05B2.4) or (T05E7.1).

Genes: W03D8.8, K05B2.4, T05E7.1